Path2Models BMID000000141719: Tryptophan metabolism
Organism: Bifidobacterium longum subsp. infantis (strain 157F)
4 reactions and 2 genes.
The model assigns no subsystems; reactions are grouped by the KEGG pathway of their KEGG reaction, so a group may be only a fragment of its pathway. Arrows are two-way because the pipeline did not curate directions.

- H(+) + (5-hydroxyindol-3-yl)acetate + hydrogen peroxide <=> (5-hydroxyindol-3-yl)acetaldehyde + H2O + dioxygen in the intracellular. 5-hydroxyindoleacetaldehyde:oxygen oxidoreductase (EC 1.2.3.1), encoded by BLIF_0505.
- 2 H(+) + NADH(2-) + (5-hydroxyindol-3-yl)acetate <=> (5-hydroxyindol-3-yl)acetaldehyde + H2O + NAD(+) in the intracellular. 5-Hydroxyindoleacetaldehyde:NAD+ oxidoreductase (EC 1.2.1.3), encoded by BLIF_0505.
- H2O + indole-3-acetaldehyde + NAD(+) <=> 2 H(+) + NADH(2-) + indole-3-acetate in the intracellular. Indole-3-acetaldehyde:NAD+ oxidoreductase (EC 1.2.1.3), encoded by BLIF_0505.
- H(+) + NADH(2-) + acetoacetyl-CoA(4-) <=> (S)-3-hydroxybutanoyl-CoA(4-) + NAD(+) in the intracellular. (S)-3-Hydroxybutanoyl-CoA:NAD+ oxidoreductase (EC 1.1.1.157, 1.1.1.211, 1.1.1.35), encoded by BLIF_1433.